A KEGG organism pathway
Organism: Cupriavidus sp. P-10 (Prokaryotes > Bacteria > Betaproteobacteria > Cupriavidus)
Genes are placed on KEGG's reference pathway by orthology. The organism may not use every step.
Only part of this genome's gene assignments is listed here.

[Reaction sequence 1 (genes listed for only part of it)]
1. L-Tyrosine => 3-(4-Hydroxyphenyl)pyruvate. Reaction R00734 or R00729.
2. 3-(4-Hydroxyphenyl)pyruvate => Homogentisate. Reaction R02521.
3. Homogentisate => 4-Maleylacetoacetate. Homogentisate + Oxygen <=> 4-Maleylacetoacetate (R02519, EC 1.13.11.5). Catalysed by homogentisate 1,2-dioxygenase: CTP10_R51450.
4. 4-Maleylacetoacetate <=> 4-Fumarylacetoacetate (R03181, EC 5.2.1.2). Catalysed by maleylacetoacetate isomerase: maiA (CTP10_R03060), maiA (CTP10_R42300), maiA (CTP10_R49360).
5. 4-Fumarylacetoacetate => Acetoacetate + Fumarate. Acetoacetate + Fumarate <=> 4-Fumarylacetoacetate + H2O (R01364, EC 3.7.1.2). Catalysed by fumarylacetoacetase: fahA (CTP10_R51440).

[Further reactions]
* 2,5-Dihydroxybenzoate => Maleylpyruvate. 2,5-Dihydroxybenzoate + Oxygen <=> Maleylpyruvate (R02656, EC 1.13.11.4). Catalysed by gentisate 1,2-dioxygenase: gtdA (CTP10_R42280), gtdA (CTP10_R49370).
* 4-Hydroxyphenylacetate => 3,4-Dihydroxyphenylacetate. 4-Hydroxyphenylacetate + Oxygen + NADH + H+ <=> 3,4-Dihydroxyphenylacetate + NAD+ + H2O (R02698, EC 1.14.14.9). Catalysed by flavin reductase (NADH): hpaC (CTP10_R73170).
* 3-Hydroxyphenylacetate => 3,4-Dihydroxyphenylacetate. 3-Hydroxyphenylacetate + Oxygen + NADH + H+ <=> 3,4-Dihydroxyphenylacetate + NAD+ + H2O (R03299, EC 1.14.14.9). Catalysed by flavin reductase (NADH): hpaC.
* 3,4-Dihydroxyphenylethyleneglycol <=> 3,4-Dihydroxymandelaldehyde. 3,4-Dihydroxyphenylethyleneglycol + NAD+ <=> 3,4-Dihydroxymandelaldehyde + NADH + H+ (R04880, EC 1.1.1.1). Catalysed by S-(hydroxymethyl)glutathione dehydrogenase / alcohol dehydrogenase: CTP10_R69930; alcohol dehydrogenase: CTP10_R62580.

The pathway described above: Tyrosine metabolism - Cupriavidus sp. P-10
KEGG pathway cupp00350
Class: Metabolism > Amino acid metabolism
